A KEGG organism pathway
Organism: Hylemonella gracilis (Prokaryotes > Bacteria > Betaproteobacteria > Hylemonella)
Projected from a reference pathway through KEGG orthologs, so not all of it need apply to this organism.

[Reaction sequence 1]
Step 1: Nitrate => Nitrite. Nitrite + Acceptor + H2O <=> Nitrate + Reduced acceptor (R00798, EC 1.7.99.-). Catalysed by assimilatory nitrate reductase catalytic subunit: DW355_15225.
Step 2: Nitrite => Ammonia. Ammonia + 3 NAD+ + 2 H2O <=> Nitrite + 3 NADH + 3 H+ (R00787, EC 1.7.1.4). Catalysed by nitrite reductase [NAD(P)H] small subunit: nirD (DW355_15220); nitrite reductase [NAD(P)H] large subunit: DW355_15215. Alternatively: Ammonia + 3 NADP+ + 2 H2O <=> Nitrite + 3 NADPH + 3 H+ (R00789, EC 1.7.1.4). Catalysed by nitrite reductase [NAD(P)H] small subunit: nirD; nitrite reductase [NAD(P)H] large subunit: DW355_15215.

Name of this pathway: Nitrogen cycle - Hylemonella gracilis
KEGG pathway hgr01310
Class: Pathway map

[Modules complete in this genome]
* Assimilatory nitrate reduction, nitrate => ammonia (M00531)
